Pathway: Metabolic pathways - Candidatus Portiera aleyrodidarum BT-QVLC
KEGG pathway plo01100
Organism: Candidatus Portiera aleyrodidarum BT-QVLC (Prokaryotes > Bacteria > other Gammaproteobacteria > Portiera)
Derived from the reference map by orthology, which does not show that the pathway is active here.
Class: Pathway map

[Shikimate pathway, phosphoenolpyruvate + erythrose-4P => chorismate (module M00022, complete in this genome)]
1. Phosphoenolpyruvate + D-Erythrose 4-phosphate <=> 2-Dehydro-3-deoxy-D-arabino-heptonate 7-phosphate. Phosphoenolpyruvate + D-Erythrose 4-phosphate + H2O <=> 2-Dehydro-3-deoxy-D-arabino-heptonate 7-phosphate + Orthophosphate (R01826, EC 2.5.1.54). Catalysed by 3-deoxy-7-phosphoheptulonate synthase: C548_163.
2. 2-Dehydro-3-deoxy-D-arabino-heptonate 7-phosphate <=> 3-Dehydroquinate. 2-Dehydro-3-deoxy-D-arabino-heptonate 7-phosphate <=> 3-Dehydroquinate + Orthophosphate (R03083, EC 4.2.3.4). Catalysed by 3-dehydroquinate synthase: C548_156.
3. 3-Dehydroquinate <=> 3-Dehydroshikimate. 3-Dehydroquinate <=> 3-Dehydroshikimate + H2O (R03084, EC 4.2.1.10). Catalysed by 3-dehydroquinate dehydratase II: C548_196.
4. 3-Dehydroshikimate <=> Shikimate. Shikimate + NADP+ <=> 3-Dehydroshikimate + NADPH + H+ (R02413, EC 1.1.1.25). Catalysed by shikimate dehydrogenase: C548_206.
5. Shikimate <=> Shikimate 3-phosphate. ATP + Shikimate <=> ADP + Shikimate 3-phosphate (R02412, EC 2.7.1.71). Catalysed by shikimate kinase: C548_157.
6. Shikimate 3-phosphate <=> 5-O-(1-Carboxyvinyl)-3-phosphoshikimate. Phosphoenolpyruvate + Shikimate 3-phosphate <=> Orthophosphate + 5-O-(1-Carboxyvinyl)-3-phosphoshikimate (R03460, EC 2.5.1.19). Catalysed by 3-phosphoshikimate 1-carboxyvinyltransferase: C548_142.
7. 5-O-(1-Carboxyvinyl)-3-phosphoshikimate <=> Chorismate. 5-O-(1-Carboxyvinyl)-3-phosphoshikimate <=> Chorismate + Orthophosphate (R01714, EC 4.2.3.5). Catalysed by chorismate synthase: C548_147.

[Tryptophan biosynthesis, chorismate => tryptophan (module M00023, complete in this genome)]
1. Chorismate <=> Anthranilate. Chorismate + Ammonia <=> Anthranilate + Pyruvate + H2O (R00985, EC 4.1.3.27). Catalysed by anthranilate synthase component I: C548_243; anthranilate synthase component II: C548_244. Alternatively: Chorismate + L-Glutamine <=> Anthranilate + Pyruvate + L-Glutamate (R00986, EC 4.1.3.27). Catalysed by anthranilate synthase component I: C548_243; anthranilate synthase component II: C548_244.
2. Anthranilate <=> N-(5-Phospho-D-ribosyl)anthranilate. N-(5-Phospho-D-ribosyl)anthranilate + Diphosphate <=> Anthranilate + 5-Phospho-alpha-D-ribose 1-diphosphate (R01073, EC 2.4.2.18). Catalysed by anthranilate phosphoribosyltransferase: C548_245.
3. N-(5-Phospho-D-ribosyl)anthranilate <=> 1-(2-Carboxyphenylamino)-1-deoxy-D-ribulose 5-phosphate (R03509, EC 5.3.1.24). Catalysed by phosphoribosylanthranilate isomerase: C548_036.
4. 1-(2-Carboxyphenylamino)-1-deoxy-D-ribulose 5-phosphate <=> Indoleglycerol phosphate. 1-(2-Carboxyphenylamino)-1-deoxy-D-ribulose 5-phosphate <=> Indoleglycerol phosphate + CO2 + H2O (R03508, EC 4.1.1.48). Catalysed by indole-3-glycerol phosphate synthase: C548_246.
5. Indoleglycerol phosphate <=> L-Tryptophan. L-Serine + Indoleglycerol phosphate <=> L-Tryptophan + D-Glyceraldehyde 3-phosphate + H2O (R02722, EC 4.2.1.20). Catalysed by tryptophan synthase alpha chain: C548_228; tryptophan synthase beta chain: C548_227.

[Threonine biosynthesis, aspartate => homoserine => threonine (module M00018, complete in this genome)]
1. L-Aspartate <=> 4-Phospho-L-aspartate. ATP + L-Aspartate <=> ADP + 4-Phospho-L-aspartate (R00480, EC 2.7.2.4). Catalysed by aspartate kinase: C548_223.
2. 4-Phospho-L-aspartate <=> L-Aspartate 4-semialdehyde. L-Aspartate 4-semialdehyde + Orthophosphate + NADP+ <=> 4-Phospho-L-aspartate + NADPH + H+ (R02291, EC 1.2.1.11). Catalysed by aspartate-semialdehyde dehydrogenase: C548_034.
3. L-Aspartate 4-semialdehyde <=> L-Homoserine. L-Homoserine + NAD+ <=> L-Aspartate 4-semialdehyde + NADH + H+ (R01773, EC 1.1.1.3). Catalysed by homoserine dehydrogenase: C548_281. Alternatively: L-Homoserine + NADP+ <=> L-Aspartate 4-semialdehyde + NADPH + H+ (R01775, EC 1.1.1.3). Catalysed by homoserine dehydrogenase: C548_281.
4. L-Homoserine <=> O-Phospho-L-homoserine. ATP + L-Homoserine <=> ADP + O-Phospho-L-homoserine (R01771, EC 2.7.1.39). Catalysed by homoserine kinase type II: C548_266.
5. O-Phospho-L-homoserine <=> L-Threonine. O-Phospho-L-homoserine + H2O <=> L-Threonine + Orthophosphate (R01466, EC 4.2.3.1). Catalysed by threonine synthase: C548_282.

[Lycopene biosynthesis, geranylgeranyl-PP => lycopene (module M00097, complete in this genome)]
1. Geranylgeranyl diphosphate <=> Prephytoene diphosphate. 2 Geranylgeranyl diphosphate <=> Diphosphate + Prephytoene diphosphate (R02065, EC 2.5.1.32). Catalysed by 15-cis-phytoene synthase: C548_252.
2. Prephytoene diphosphate <=> 15-cis-Phytoene. Prephytoene diphosphate <=> Diphosphate + 15-cis-Phytoene (R04218, EC 2.5.1.32). Catalysed by 15-cis-phytoene synthase: C548_252.
3. 15-cis-Phytoene <=> 15,9'-dicis-Phytofluene. Reaction R09653. No gene is listed for this step.
4. 15,9'-dicis-Phytofluene <=> 9,15,9'-tricis-zeta-Carotene. Reaction R09654. No gene is listed for this step.
5. 9,15,9'-tricis-zeta-Carotene <=> 9,9'-dicis-zeta-Carotene. Reaction R09655. No gene is listed for this step.
6. 9,9'-dicis-zeta-Carotene <=> 7,9,9'-tricis-Neurosporene. Reaction R09656. No gene is listed for this step.
7. 7,9,9'-tricis-Neurosporene <=> 7,9,7',9'-tetracis-Lycopene. Reaction R09658. No gene is listed for this step.
8. 7,9,7',9'-tetracis-Lycopene <=> Lycopene. Reaction R07512. No gene is listed for this step.
9. From the product of step 2: 15-cis-Phytoene <=> all-trans-Phytofluene. 15-cis-Phytoene + Acceptor <=> all-trans-Phytofluene + Reduced acceptor (R09692, EC 1.3.99.28, 1.3.99.29, 1.3.99.31). Catalysed by phytoene desaturase: C548_253.
10. all-trans-Phytofluene <=> all-trans-zeta-Carotene. all-trans-Phytofluene + Acceptor <=> all-trans-zeta-Carotene + Reduced acceptor (R04787, EC 1.3.99.28, 1.3.99.29, 1.3.99.31). Catalysed by phytoene desaturase: C548_253.
11. all-trans-zeta-Carotene <=> all-trans-Neurosporene. all-trans-zeta-Carotene + Reduced acceptor + Oxygen <=> all-trans-Neurosporene + 2 H2O + Acceptor (R04798, EC 1.3.99.26, 1.3.99.28, 1.3.99.31). Catalysed by phytoene desaturase: C548_253.
12. all-trans-Neurosporene <=> Lycopene. all-trans-Neurosporene + Reduced acceptor + Oxygen <=> Lycopene + Acceptor + 2 H2O (R04800, EC 1.3.99.26, 1.3.99.31). Catalysed by phytoene desaturase: C548_253.

[Leucine biosynthesis, 2-oxoisovalerate => 2-oxoisocaproate (module M00432, complete in this genome)]
1. 3-Methyl-2-oxobutanoic acid + Acetyl-CoA <=> alpha-Isopropylmalate. alpha-Isopropylmalate + CoA <=> Acetyl-CoA + 3-Methyl-2-oxobutanoic acid + H2O (R01213, EC 2.3.3.13). Catalysed by 2-isopropylmalate synthase: C548_150.
2. alpha-Isopropylmalate => (2R,3S)-3-Isopropylmalate. alpha-Isopropylmalate <=> 2-Isopropylmaleate + H2O (R03968, EC 4.2.1.33). Catalysed by 3-isopropylmalate/(R)-2-methylmalate dehydratase large subunit: C548_146; 3-isopropylmalate/(R)-2-methylmalate dehydratase small subunit: C548_032. Then: (2R,3S)-3-Isopropylmalate <=> 2-Isopropylmaleate + H2O (R04001, EC 4.2.1.33). Catalysed by 3-isopropylmalate/(R)-2-methylmalate dehydratase large subunit: C548_146; 3-isopropylmalate/(R)-2-methylmalate dehydratase small subunit: C548_032.
3. (2R,3S)-3-Isopropylmalate <=> 4-Methyl-2-oxopentanoate. (2R,3S)-3-Isopropylmalate + NAD+ <=> (2S)-2-Isopropyl-3-oxosuccinate + NADH + H+ (R04426, EC 1.1.1.85). Catalysed by 3-isopropylmalate dehydrogenase: C548_033. Then: 4-Methyl-2-oxopentanoate + CO2 <=> (2S)-2-Isopropyl-3-oxosuccinate (R01652). Non-enzymatic.

[Valine/isoleucine biosynthesis, pyruvate => valine / 2-oxobutanoate => isoleucine (module M00019, partly present)]
1. Pyruvate <=> (S)-2-Acetolactate. (S)-2-Acetolactate + CO2 <=> 2 Pyruvate (R00226, EC 2.2.1.6). Catalysed by acetolactate synthase I/II/III large subunit: C548_275; acetolactate synthase I/III small subunit: C548_276.
2. (S)-2-Acetolactate <=> 3-Hydroxy-3-methyl-2-oxobutanoic acid (R05071, EC 1.1.1.86). Catalysed by ketol-acid reductoisomerase: C548_277.
3. 3-Hydroxy-3-methyl-2-oxobutanoic acid => (R)-2,3-Dihydroxy-3-methylbutanoate. (R)-2,3-Dihydroxy-3-methylbutanoate + NADP+ <=> 3-Hydroxy-3-methyl-2-oxobutanoic acid + NADPH + H+ (R04440, EC 1.1.1.86). Catalysed by ketol-acid reductoisomerase: C548_277.
- Alternative to steps 2-3: (S)-2-Acetolactate => (R)-2,3-Dihydroxy-3-methylbutanoate. (R)-2,3-Dihydroxy-3-methylbutanoate + NADP+ <=> (S)-2-Acetolactate + NADPH + H+ (R04439, EC 1.1.1.86). Catalysed by ketol-acid reductoisomerase: C548_277.
4. (R)-2,3-Dihydroxy-3-methylbutanoate <=> 3-Methyl-2-oxobutanoic acid. (R)-2,3-Dihydroxy-3-methylbutanoate <=> 3-Methyl-2-oxobutanoic acid + H2O (R04441, EC 4.2.1.9). Catalysed by dihydroxy-acid dehydratase: C548_042.
5. 3-Methyl-2-oxobutanoic acid <=> L-Valine. Reaction R01214. No gene is listed for this step.
6. New starting compound: 2-Oxobutanoate <=> (S)-2-Aceto-2-hydroxybutanoate. Pyruvate + 2-Oxobutanoate <=> (S)-2-Aceto-2-hydroxybutanoate + CO2 (R08648, EC 2.2.1.6). Catalysed by acetolactate synthase I/II/III large subunit: C548_275; acetolactate synthase I/III small subunit: C548_276.
7. (S)-2-Aceto-2-hydroxybutanoate <=> (R)-3-Hydroxy-3-methyl-2-oxopentanoate (R05069, EC 1.1.1.86). Catalysed by ketol-acid reductoisomerase: C548_277.
8. (R)-3-Hydroxy-3-methyl-2-oxopentanoate => (R)-2,3-Dihydroxy-3-methylpentanoate. (R)-2,3-Dihydroxy-3-methylpentanoate + NADP+ <=> (R)-3-Hydroxy-3-methyl-2-oxopentanoate + NADPH + H+ (R05068, EC 1.1.1.86). Catalysed by ketol-acid reductoisomerase: C548_277.
9. (R)-2,3-Dihydroxy-3-methylpentanoate <=> (S)-3-Methyl-2-oxopentanoic acid. (R)-2,3-Dihydroxy-3-methylpentanoate <=> (S)-3-Methyl-2-oxopentanoic acid + H2O (R05070, EC 4.2.1.9). Catalysed by dihydroxy-acid dehydratase: C548_042.
10. (S)-3-Methyl-2-oxopentanoic acid <=> L-Isoleucine. Reaction R02199. No gene is listed for this step.

[Histidine biosynthesis, PRPP => histidine (module M00026, partly present)]
1. 5-Phospho-alpha-D-ribose 1-diphosphate <=> 1-(5-Phospho-D-ribosyl)-ATP. 1-(5-Phospho-D-ribosyl)-ATP + Diphosphate <=> ATP + 5-Phospho-alpha-D-ribose 1-diphosphate (R01071, EC 2.4.2.17). Catalysed by ATP phosphoribosyltransferase: C548_257; ATP phosphoribosyltransferase regulatory subunit: C548_046.
2. 1-(5-Phospho-D-ribosyl)-ATP <=> Phosphoribosyl-AMP. 1-(5-Phospho-D-ribosyl)-ATP + H2O <=> Phosphoribosyl-AMP + Diphosphate (R04035, EC 3.6.1.31). Catalysed by phosphoribosyl-ATP pyrophosphohydrolase: C548_161.
3. Phosphoribosyl-AMP <=> 5-(5-Phospho-D-ribosylaminoformimino)-1-(5-phosphoribosyl)-imidazole-4-carboxamide. Phosphoribosyl-AMP + H2O <=> 5-(5-Phospho-D-ribosylaminoformimino)-1-(5-phosphoribosyl)-imidazole-4-carboxamide (R04037, EC 3.5.4.19). Catalysed by phosphoribosyl-AMP cyclohydrolase: C548_134.
4. 5-(5-Phospho-D-ribosylaminoformimino)-1-(5-phosphoribosyl)-imidazole-4-carboxamide <=> N-(5'-Phospho-D-1'-ribulosylformimino)-5-amino-1-(5''-phospho-D-ribosyl)-4-imidazolecarboxamide (R04640, EC 5.3.1.16). Catalysed by phosphoribosylformimino-5-aminoimidazole carboxamide ribotide isomerase: C548_269.
5. N-(5'-Phospho-D-1'-ribulosylformimino)-5-amino-1-(5''-phospho-D-ribosyl)-4-imidazolecarboxamide <=> D-erythro-1-(Imidazol-4-yl)glycerol 3-phosphate. N-(5'-Phospho-D-1'-ribulosylformimino)-5-amino-1-(5''-phospho-D-ribosyl)-4-imidazolecarboxamide + L-Glutamine <=> D-erythro-1-(Imidazol-4-yl)glycerol 3-phosphate + 1-(5'-Phosphoribosyl)-5-amino-4-imidazolecarboxamide + L-Glutamate (R04558, EC 4.3.2.10). Catalysed by imidazole glycerol-phosphate synthase subunit HisF: C548_268; imidazole glycerol-phosphate synthase subunit HisH: C548_271.
6. D-erythro-1-(Imidazol-4-yl)glycerol 3-phosphate <=> 3-(Imidazol-4-yl)-2-oxopropyl phosphate. D-erythro-1-(Imidazol-4-yl)glycerol 3-phosphate <=> 3-(Imidazol-4-yl)-2-oxopropyl phosphate + H2O (R03457, EC 4.2.1.19). Catalysed by imidazoleglycerol-phosphate dehydratase: C548_272.
7. 3-(Imidazol-4-yl)-2-oxopropyl phosphate <=> L-Histidinol phosphate. L-Histidinol phosphate + 2-Oxoglutarate <=> 3-(Imidazol-4-yl)-2-oxopropyl phosphate + L-Glutamate (R03243, EC 2.6.1.9). Catalysed by histidinol-phosphate aminotransferase: C548_267.
8. L-Histidinol phosphate <=> L-Histidinol. Reaction R03013. No gene is listed for this step.
9. L-Histidinol <=> L-Histidinal. Reaction R03012. No gene is listed for this step.
10. L-Histidinal <=> L-Histidine. Reaction R01163. No gene is listed for this step.

[Lysine biosynthesis, succinyl-DAP pathway, aspartate => lysine (module M00016, partly present)]
1. L-Aspartate <=> 4-Phospho-L-aspartate. Reaction R00480 (C548_223), as in step 1 of module M00018.
2. 4-Phospho-L-aspartate <=> L-Aspartate 4-semialdehyde. Reaction R02291 (C548_034), as in step 2 of module M00018.
3. L-Aspartate 4-semialdehyde <=> (2S,4S)-4-Hydroxy-2,3,4,5-tetrahydrodipicolinate. L-Aspartate 4-semialdehyde + Pyruvate <=> (2S,4S)-4-Hydroxy-2,3,4,5-tetrahydrodipicolinate + H2O (R10147, EC 4.3.3.7). Catalysed by 4-hydroxy-tetrahydrodipicolinate synthase: C548_140.
4. (2S,4S)-4-Hydroxy-2,3,4,5-tetrahydrodipicolinate <=> 2,3,4,5-Tetrahydrodipicolinate. Reaction R04198 or R04199. No gene is listed for this step.
5. 2,3,4,5-Tetrahydrodipicolinate <=> N-Succinyl-2-L-amino-6-oxoheptanedioate. Succinyl-CoA + 2,3,4,5-Tetrahydrodipicolinate + H2O <=> CoA + N-Succinyl-2-L-amino-6-oxoheptanedioate (R04365, EC 2.3.1.117). Catalysed by 2,3,4,5-tetrahydropyridine-2,6-dicarboxylate N-succinyltransferase: C548_170.
6. N-Succinyl-2-L-amino-6-oxoheptanedioate <=> N-Succinyl-LL-2,6-diaminoheptanedioate. N-Succinyl-LL-2,6-diaminoheptanedioate + 2-Oxoglutarate <=> N-Succinyl-2-L-amino-6-oxoheptanedioate + L-Glutamate (R04475, EC 2.6.1.17). Catalysed by acetylornithine/N-succinyldiaminopimelate aminotransferase: C548_232.
7. N-Succinyl-LL-2,6-diaminoheptanedioate <=> LL-2,6-Diaminoheptanedioate. N-Succinyl-LL-2,6-diaminoheptanedioate + H2O <=> Succinate + LL-2,6-Diaminoheptanedioate (R02734, EC 3.5.1.18). Catalysed by succinyl-diaminopimelate desuccinylase: C548_171.
8. LL-2,6-Diaminoheptanedioate <=> meso-2,6-Diaminoheptanedioate. Reaction R02735. No gene is listed for this step.
9. meso-2,6-Diaminoheptanedioate <=> L-Lysine. Reaction R00451. No gene is listed for this step.

[Pentose phosphate pathway, oxidative phase, glucose-6P => ribulose-5P (module M00006, partly present)]
1. beta-D-Glucose 6-phosphate <=> D-Glucono-1,5-lactone 6-phosphate. beta-D-Glucose 6-phosphate + NADP+ <=> D-Glucono-1,5-lactone 6-phosphate + NADPH + H+ (R02736, EC 1.1.1.363, 1.1.1.49). Catalysed by glucose-6-phosphate 1-dehydrogenase: C548_203. Alternatively: beta-D-Glucose 6-phosphate + NAD+ <=> D-Glucono-1,5-lactone 6-phosphate + NADH + H+ (R10907, EC 1.1.1.363). Catalysed by glucose-6-phosphate 1-dehydrogenase: C548_203.
2. D-Glucono-1,5-lactone 6-phosphate <=> 6-Phospho-D-gluconate. Reaction R02035. No gene is listed for this step.
3. 6-Phospho-D-gluconate <=> D-Ribulose 5-phosphate. 6-Phospho-D-gluconate + NADP+ <=> D-Ribulose 5-phosphate + CO2 + NADPH + H+ (R01528, EC 1.1.1.44). Catalysed by 6-phosphogluconate dehydrogenase: C548_055. Alternatively: 6-Phospho-D-gluconate + NAD+ <=> D-Ribulose 5-phosphate + CO2 + NADH + H+ (R10221, EC 1.1.1.343). Catalysed by 6-phosphogluconate dehydrogenase: C548_055.

[Isoleucine biosynthesis, pyruvate => 2-oxobutanoate (module M00535, partly present)]
1. Pyruvate <=> (R)-2-Methylmalate. Reaction R07399. No gene is listed for this step.
2. (R)-2-Methylmalate <=> 2-Methylmaleate. (R)-2-Methylmalate <=> 2-Methylmaleate + H2O (R03896, EC 4.2.1.35). Catalysed by 3-isopropylmalate/(R)-2-methylmalate dehydratase large subunit: C548_146; 3-isopropylmalate/(R)-2-methylmalate dehydratase small subunit: C548_032.
3. 2-Methylmaleate <=> D-erythro-3-Methylmalate. 2-Methylmaleate + H2O <=> D-erythro-3-Methylmalate (R03898, EC 4.2.1.35). Catalysed by 3-isopropylmalate/(R)-2-methylmalate dehydratase large subunit: C548_146; 3-isopropylmalate/(R)-2-methylmalate dehydratase small subunit: C548_032.
4. D-erythro-3-Methylmalate <=> 2-Oxobutanoate. 2-Oxobutanoate + CO2 + NADH + H+ <=> D-erythro-3-Methylmalate + NAD+ (R00994, EC 1.1.1.85). Catalysed by 3-isopropylmalate dehydrogenase: C548_033.

[Ornithine-ammonia cycle (module M00978, partly present)]
1. Ammonia <=> L-Glutamine. Reaction R00253. No gene is listed for this step.
2. L-Glutamine <=> Carbamoyl phosphate. 2 ATP + L-Glutamine + HCO3- + H2O <=> 2 ADP + Orthophosphate + L-Glutamate + Carbamoyl phosphate (R00575, EC 6.3.5.5). Catalysed by carbamoyl-phosphate synthase large subunit: C548_177; carbamoyl-phosphate synthase small subunit: C548_176.
3. Carbamoyl phosphate <=> L-Citrulline. Carbamoyl phosphate + L-Ornithine <=> Orthophosphate + L-Citrulline (R01398, EC 2.1.3.3). Catalysed by ornithine carbamoyltransferase: C548_030.
4. L-Citrulline <=> N-(L-Arginino)succinate. ATP + L-Citrulline + L-Aspartate <=> AMP + Diphosphate + N-(L-Arginino)succinate (R01954, EC 6.3.4.5). Catalysed by argininosuccinate synthase: C548_236.
5. N-(L-Arginino)succinate <=> L-Arginine. Reaction R01086. No gene is listed for this step.
6. L-Arginine <=> CO2 + Ammonia. Reaction R13308. No gene is listed for this step.

[Lipoic acid biosynthesis, plants and bacteria, octanoyl-ACP => dihydrolipoyl-E2/H (module M00881, partly present)]
1. Octanoyl-[acp] <=> [Lipoyl-carrier protein E2]-N6-octanoyl-L-lysine. Reaction R12427. No gene is listed for this step.
2. [Lipoyl-carrier protein E2]-N6-octanoyl-L-lysine <=> Enzyme N6-(dihydrolipoyl)lysine. [Lipoyl-carrier protein E2]-N6-octanoyl-L-lysine + [Fe-S] cluster scaffold protein carrying a [4Fe-4S]2+ cluster + 2 S-Adenosyl-L-methionine + 2 Reduced [2Fe-2S] ferredoxin + 8 H+ <=> Enzyme N6-(dihydrolipoyl)lysine + [Fe-S] cluster scaffold protein + 2 Hydrogen sulfide + 4 Fe2+ + 2 L-Methionine + 2 5'-Deoxyadenosine + 2 Oxidized [2Fe-2S] ferredoxin (R12423, EC 2.8.1.8). Catalysed by lipoyl synthase: C548_221.
3. From the substrate of step 1: Octanoyl-[acp] <=> [Glycine cleavage system H]-N6-octanoyl-L-lysine. Reaction R12428. No gene is listed for this step.
4. [Glycine cleavage system H]-N6-octanoyl-L-lysine <=> Dihydrolipoylprotein. [Glycine cleavage system H]-N6-octanoyl-L-lysine + [Fe-S] cluster scaffold protein carrying a [4Fe-4S]2+ cluster + 2 S-Adenosyl-L-methionine + 2 Reduced [2Fe-2S] ferredoxin + 8 H+ <=> Dihydrolipoylprotein + [Fe-S] cluster scaffold protein + 2 Hydrogen sulfide + 4 Fe2+ + 2 L-Methionine + 2 5'-Deoxyadenosine + 2 Oxidized [2Fe-2S] ferredoxin (R12424, EC 2.8.1.8). Catalysed by lipoyl synthase: C548_221.

[Zeaxanthin biosynthesis, lycopene => beta-carotene => zeaxanthin (module M01045, partly present)]
1. Lycopene <=> gamma-Carotene (R05341, EC 5.5.1.19). Catalysed by lycopene beta-cyclase: C548_251.
2. gamma-Carotene <=> beta-Carotene (R03824, EC 5.5.1.19). Catalysed by lycopene beta-cyclase: C548_251.
3. beta-Carotene => beta-Cryptoxanthin. Reaction R07558. No gene is listed for this step.
4. beta-Cryptoxanthin => Zeaxanthin. Reaction R07559. No gene is listed for this step.

[Further reactions]
- alpha-D-Glucose <=> alpha-D-Glucose 6-phosphate. ATP + alpha-D-Glucose <=> ADP + alpha-D-Glucose 6-phosphate (R01786, EC 2.7.1.2). Catalysed by glucokinase: C548_204.
- L-Glutamate <=> L-Glutamyl-tRNA(Glu). tRNA(Glu) + L-Glutamate + ATP <=> L-Glutamyl-tRNA(Glu) + Diphosphate + AMP (R05578, EC 6.1.1.17). Catalysed by glutamyl-tRNA synthetase: C548_109.
- Glycine <=> Ammonia. Glycine + Tetrahydrofolate + NAD+ <=> 5,10-Methylenetetrahydrofolate + Ammonia + CO2 + NADH + H+ (R01221, EC 1.4.1.27). Catalysed by dihydrolipoyl dehydrogenase: C548_112.
- L-Homocysteine <=> L-Methionine. 5-Methyltetrahydropteroyltri-L-glutamate + L-Homocysteine <=> Tetrahydropteroyltri-L-glutamate + L-Methionine (R04405, EC 2.1.1.14). Catalysed by 5-methyltetrahydropteroyltriglutamate--homocysteine methyltransferase: C548_162.
- Enzyme N6-(dihydrolipoyl)lysine <=> Enzyme N6-(lipoyl)lysine. Enzyme N6-(dihydrolipoyl)lysine + NAD+ <=> Enzyme N6-(lipoyl)lysine + NADH + H+ (R07618, EC 1.8.1.4). Catalysed by dihydrolipoyl dehydrogenase: C548_112.
- N-Acetyl-L-glutamate 5-semialdehyde <=> N-Acetylornithine. N-Acetylornithine + 2-Oxoglutarate <=> N-Acetyl-L-glutamate 5-semialdehyde + L-Glutamate (R02283, EC 2.6.1.11). Catalysed by acetylornithine/N-succinyldiaminopimelate aminotransferase: C548_232.
- Anthraniloyl-CoA <=> 2-Methylquinolin-4-ol. Anthraniloyl-CoA + 2 Malonyl-CoA <=> 2-Methylquinolin-4-ol + 3 CO2 + 3 CoA (R12049, EC 2.3.1.-). Catalysed by acyl carrier protein: C548_151.
- Indoleglycerol phosphate <=> Indole. Indoleglycerol phosphate <=> Indole + D-Glyceraldehyde 3-phosphate (R02340, EC 4.2.1.20). Catalysed by tryptophan synthase alpha chain: C548_228; tryptophan synthase beta chain: C548_227.
- 5,10-Methylenetetrahydrofolate <=> 5-Methyltetrahydrofolate. 5-Methyltetrahydrofolate + NAD+ <=> 5,10-Methylenetetrahydrofolate + NADH + H+ (R07168, EC 1.5.1.54). Catalysed by methylenetetrahydrofolate reductase (NADH): C548_198.
- L-Threonine <=> 2-Oxobutanoate. L-Threonine <=> 2-Oxobutanoate + Ammonia (R00996, EC 4.3.1.19). Catalysed by threonine dehydratase: C548_020.
- L-Tyrosine <=> 3-(4-Hydroxyphenyl)pyruvate. L-Tyrosine + 2-Oxoglutarate <=> 3-(4-Hydroxyphenyl)pyruvate + L-Glutamate (R00734, EC 2.6.1.9). Catalysed by histidinol-phosphate aminotransferase: C548_267.
- L-Serine <=> Pyruvate. L-Serine <=> Pyruvate + Ammonia (R00220, EC 4.3.1.19). Catalysed by threonine dehydratase: C548_020.
- Dihydrolipoylprotein <=> Lipoylprotein. Dihydrolipoylprotein + NAD+ <=> Lipoylprotein + NADH + H+ (R03815, EC 1.8.1.4). Catalysed by dihydrolipoyl dehydrogenase: C548_112.
- delta-Carotene <=> alpha-Carotene (R06962, EC 5.5.1.19). Catalysed by lycopene beta-cyclase: C548_251.
- Chorismate <=> Prephenate (R01715, EC 5.4.99.5). Catalysed by chorismate mutase / prephenate dehydratase: C548_143.
- Prephenate <=> Phenylpyruvate. Prephenate <=> Phenylpyruvate + H2O + CO2 (R01373, EC 4.2.1.51). Catalysed by chorismate mutase / prephenate dehydratase: C548_143.
- Phenylpyruvate <=> L-Phenylalanine. L-Phenylalanine + 2-Oxoglutarate <=> Phenylpyruvate + L-Glutamate (R00694, EC 2.6.1.9). Catalysed by histidinol-phosphate aminotransferase: C548_267.
- L-Arogenate <=> L-Phenylalanine. L-Arogenate <=> L-Phenylalanine + H2O + CO2 (R00691, EC 4.2.1.51). Catalysed by chorismate mutase / prephenate dehydratase: C548_143.
- Ubiquinone + NADH + H+ => Ubiquinol + NAD+. Ubiquinone + NADH + H+ + 4 H+ <=> Ubiquinol + NAD+ + 4 H+ (R11945, EC 7.1.1.2). Catalysed by NADH-quinone oxidoreductase subunit A: C548_015; NADH-quinone oxidoreductase subunit B: C548_014; NADH-quinone oxidoreductase subunit E: C548_012; NADH-quinone oxidoreductase subunit F: C548_011; NADH-quinone oxidoreductase subunit G: C548_010; NADH-quinone oxidoreductase subunit H: C548_009; NADH-quinone oxidoreductase subunit I: C548_008; NADH-quinone oxidoreductase subunit J: C548_007; NADH-quinone oxidoreductase subunit K: C548_006; NADH-quinone oxidoreductase subunit L: C548_005; NADH-quinone oxidoreductase subunit M: C548_004; NADH-quinone oxidoreductase subunit N: C548_003; NADH-quinone oxidoreductase subunit C/D: C548_013.
- D-Ribose 5-phosphate <=> 5-Phospho-alpha-D-ribose 1-diphosphate. ATP + D-Ribose 5-phosphate <=> AMP + 5-Phospho-alpha-D-ribose 1-diphosphate (R01049, EC 2.7.6.1). Catalysed by ribose-phosphate pyrophosphokinase: C548_249.
- 2-Oxoadipate <=> Glutaryl-CoA. 2-Oxoadipate + CoA + NAD+ <=> Glutaryl-CoA + CO2 + NADH + H+ (R01933, EC 1.2.1.-). Catalysed by dihydrolipoyl dehydrogenase: C548_112; 2-oxoglutarate dehydrogenase E2 component (dihydrolipoamide succinyltransferase): C548_111.
- L-Glutamate <=> L-Glutamine. L-Glutamine + H2O <=> L-Glutamate + Ammonia (R00256, EC 6.3.5.5). Catalysed by carbamoyl-phosphate synthase large subunit: C548_177; carbamoyl-phosphate synthase small subunit: C548_176.
- Pyruvate <=> Acetyl-CoA. Pyruvate + CoA + NAD+ <=> Acetyl-CoA + CO2 + NADH + H+ (R00209, EC 1.2.1.104). Catalysed by pyruvate dehydrogenase E1 component: C548_139; dihydrolipoyl dehydrogenase: C548_112; pyruvate dehydrogenase E2 component (dihydrolipoyllysine-residue acetyltransferase): C548_138.
- 2-Oxoglutarate <=> Succinyl-CoA. 2-Oxoglutarate + CoA + NAD+ <=> Succinyl-CoA + CO2 + NADH + H+ (R08549, EC 1.2.1.105). Catalysed by 2-oxoglutarate dehydrogenase E1 component: C548_110; dihydrolipoyl dehydrogenase: C548_112; 2-oxoglutarate dehydrogenase E2 component (dihydrolipoamide succinyltransferase): C548_111.
- beta-D-Glucose <=> beta-D-Glucose 6-phosphate. ATP + beta-D-Glucose <=> ADP + beta-D-Glucose 6-phosphate (R01600, EC 2.7.1.2). Catalysed by glucokinase: C548_204.
- Heme <=> Heme O. Heme + H2O + trans,trans-Farnesyl diphosphate <=> Heme O + Diphosphate (R07411, EC 2.5.1.141). Catalysed by heme o synthase: C548_126.
- Links Ubiquinol and Ubiquinone. 2 Ubiquinol + Oxygen + 8 H+ <=> 2 Ubiquinone + 2 H2O + 8 H+ (R11335, EC 7.1.1.3). Catalysed by cytochrome o ubiquinol oxidase subunit II: C548_122; cytochrome o ubiquinol oxidase subunit I: C548_123.
- Indole <=> L-Tryptophan. L-Serine + Indole <=> L-Tryptophan + H2O (R00674, EC 4.2.1.20). Catalysed by tryptophan synthase alpha chain: C548_228; tryptophan synthase beta chain: C548_227.
- Cardiolipin <=> Phosphatidylglycerol. 2 Phosphatidylglycerol <=> Cardiolipin + Glycerol (R07390, EC 2.7.8.-). Catalysed by cardiolipin synthase A/B: C548_215.
- D-Glucose 6-phosphate <=> D-Glucose. ATP + D-Glucose <=> ADP + D-Glucose 6-phosphate (R00299, EC 2.7.1.2). Catalysed by glucokinase: C548_204.
- Carbamate <=> Carbamoyl phosphate. ATP + Carbamate <=> ADP + Carbamoyl phosphate (R01395, EC 6.3.5.5). Catalysed by carbamoyl-phosphate synthase large subunit: C548_177; carbamoyl-phosphate synthase small subunit: C548_176.
- L-Selenocysteine <=> L-Alanine + Hydrogen selenide. L-Selenocysteine + Reduced acceptor <=> Hydrogen selenide + L-Alanine + Acceptor (R03599, EC 4.4.1.16). Catalysed by cysteine desulfurase / selenocysteine lyase: C548_050.
- Glutaminyl-tRNA <=> L-Glutamine. ATP + L-Glutamine + tRNA(Gln) <=> AMP + Diphosphate + Glutaminyl-tRNA (R03652, EC 6.1.1.18). Catalysed by glutaminyl-tRNA synthetase: C548_207.
- Glutaminyl-tRNA <=> L-Glutamyl-tRNA(Gln). Glutaminyl-tRNA + L-Glutamate + Orthophosphate + ADP <=> L-Glutamyl-tRNA(Gln) + L-Glutamine + ATP + H2O (R03905, EC 6.3.5.7). Catalysed by aspartyl-tRNA(Asn)/glutamyl-tRNA(Gln) amidotransferase subunit A: C548_255; aspartyl-tRNA(Asn)/glutamyl-tRNA(Gln) amidotransferase subunit B: C548_254.
- Selenohomocysteine <=> L-Selenomethionine. Selenohomocysteine + 5-Methyltetrahydropteroyltri-L-glutamate <=> L-Selenomethionine + Tetrahydropteroyltri-L-glutamate (R09365, EC 2.1.1.14). Catalysed by 5-methyltetrahydropteroyltriglutamate--homocysteine methyltransferase: C548_162.

[Other genes on the map]
- C548_022: F-type H+-transporting ATPase subunit a [K02108]
- C548_024: F-type H+-transporting ATPase subunit b [K02109]
- C548_023: F-type H+-transporting ATPase subunit c [K02110]
- C548_026: F-type H+/Na+-transporting ATPase subunit alpha [K02111; EC 7.1.2.2, 7.2.2.1]
- C548_028: F-type H+/Na+-transporting ATPase subunit beta [K02112; EC 7.1.2.2, 7.2.2.1]
- C548_025: F-type H+-transporting ATPase subunit delta [K02113]
- C548_029: F-type H+-transporting ATPase subunit epsilon [K02114]
- C548_027: F-type H+-transporting ATPase subunit gamma [K02115]
- C548_124: cytochrome o ubiquinol oxidase subunit III [K02299]
- C548_125: cytochrome o ubiquinol oxidase subunit IV [K02300]

[Modules complete in this genome]
- Shikimate pathway, phosphoenolpyruvate + erythrose-4P => chorismate (M00022)
- Tryptophan biosynthesis, chorismate => tryptophan (M00023)
- NADH:quinone oxidoreductase, prokaryotes (M00144)
- PRPP biosynthesis, ribose-5P => PRPP (M00005)
- Threonine biosynthesis, aspartate => homoserine => threonine (M00018)
- Lycopene biosynthesis, geranylgeranyl-PP => lycopene (M00097)
- Cytochrome o ubiquinol oxidase (M00417)
- F-type ATPase, prokaryotes and chloroplasts (M00157)
- Leucine biosynthesis, 2-oxoisovalerate => 2-oxoisocaproate (M00432)
- Pyruvate oxidation, pyruvate => acetyl-CoA (M00307)
